One subsystem of 1232659.5 (emmamglass/Bacterial_Pathogens_GENRE_Database), a genome-scale metabolic model of Haemophilus influenzae 2019: 6 reactions and 9 genes.
The model file names no subsystems; reactions are grouped by the subsystem or pathway that their identifiers have in BiGG, VMH, KEGG or MetaCyc, so a group may be only a fragment of its pathway.
Identifiers like dex:HWD60_13890 are KEGG genes, often of other species, which seem to stand in for this genome's matching genes.

1. 2,3-Dehydroadipyl-Coa Hydratase, EC 4.2.1.17
   (3S)-3-Hydroxyadipyl-CoA ⇌ 5-Carboxy-2-pentenoyl-CoA + H2O  (cytosol)
   Genes: dex:HWD60_13890

2. Phenylalanine Transaminase, EC 2.6.1.1, 2.6.1.5, 2.6.1.57
   L-Glutamate + Phenylpyruvate ⇌ 2-Oxoglutarate + L-Phenylalanine  (cytosol)
   Genes: hif:HIBPF_18590 or hit:NTHI1334 or hik:HifGL_001288

3. 2-phenylacetamide amidohydrolase, EC 3.5.1.4
   2-Phenylacetamide + H2O + H+ ⇌ NH3 + PACT  (cytosol)
   Genes: lagg:B0E33_10030

4. Phenylacetate-Coa Ligase, EC 6.2.1.30
   PACT + ATP + CoA → Phenylacetyl-CoA + PPi + AMP + 2 H+  (cytosol)
   Genes: dba:Dbac_1405 or dov:DSCO28_35770

5. phenylacetyl-CoA:quinone oxidoreductase, EC 1.17.5.1
   2 Chinone + H2O + Phenylacetyl-CoA ⇌ Phenylglyoxylyl-CoA + 2 Quinol  (cytosol)
   Genes: shd:SUTH_01621 or azo:azo1947

6. phenylglyoxylyl-CoA hydrolase, EC 3.1.2.25
   H2O + Phenylglyoxylyl-CoA → Benzoylformate + CoA + H+  (cytosol)
   Genes: shd:SUTH_01621 or azo:azo1947

Genes: dex:HWD60_13890, dba:Dbac_1405, dov:DSCO28_35770, shd:SUTH_01621, azo:azo1947, hif:HIBPF_18590, hit:NTHI1334, hik:HifGL_001288, lagg:B0E33_10030

Subsystem: Phenylalanine metabolism